AGORA2 Staphylococcus aureus M0978: Vitamin B12 metabolism
Organism: Staphylococcus aureus M0978
11 reactions and 3 genes.

- ATP + Cobinamide + H+ <-> Adenosyl cobinamide + triphosphate(5-) in the cytosol. Cobinamide adenyltransferase (EC 2.5.1.17), no gene assigned. MetaNetX MNXR81868.
- Adenosyl cobinamide + ATP -> Adenosyl cobinamide phosphate + ADP + H+ in the cytosol. Adenosyl cobinamide kinase (EC 2.7.1.156), no gene assigned. MetaNetX MNXR81559.
- Adenosyl cobinamide phosphate + GTP + H+ -> Adenosine-GDP-cobinamide + Diphosphate in the cytosol. Adenosyl cobinamide phosphate guanyltransferase (EC 2.7.1.156), no gene assigned. MetaNetX MNXR356.
- Adenosine-GDP-cobinamide + N1-(alpha-D-ribosyl)-5,6-dimethylbenzimidazole -> Adenosylcobalamin + GMP + H+ in the cytosol. Adenosylcobalamin 5-phosphate synthase (EC 3.1.3.73), no gene assigned. MetaNetX MNXR81563.
- ATP + Cob(I)alamin + H+ <-> Adenosylcobalamin + triphosphate(5-) in the cytosol. cob(I)alamin adenosyltransferase (EC 2.5.1.17), no gene assigned. MetaNetX MNXR81874.
- 2 S-Adenosyl-L-methionine + Coproporphyrinogen III -> 2 CO2 + 2 5-Deoxyadenosine + 2 L-methionine + Protoporphyrinogen IX in the cytosol. Oxygen Independent coproporphyrinogen-III oxidase (EC 1.3.99.22), no gene assigned. MetaNetX MNXR1273.
- N1-(5-Phospho-alpha-D-ribosyl)-5,6-dimethylbenzimidazole + H2O -> phosphate + N1-(alpha-D-ribosyl)-5,6-dimethylbenzimidazole in the cytosol. alpha-ribazole 5-phosphate phosphatase (EC 3.1.3.-), no gene assigned. MetaNetX MNXR4671.
- S-Adenosyl-L-methionine + Uroporphyrinogen III <-> S-Adenosyl-L-homocysteine + H+ + Precorrin 1 in the cytosol. S adenosyl L methionine uroporphyrinogen III C methyltransferase, encoded by WUO_RS14120. MetaNetX MNXR5475.
- S-Adenosyl-L-methionine + Precorrin 1 <-> S-Adenosyl-L-homocysteine + dihydrosirohydrochlorin in the cytosol. S adenosyl L methionine precorrin 1 C methyltransferase, encoded by WUO_RS14120. MetaNetX MNXR6043.
- dihydrosirohydrochlorin + NAD+ -> H+ + NADH + sirohydrochlorin in the cytosol. sirohydrochlorin dehydrogenase (NAD) (EC 1.3.1.76, 2.1.1.107), encoded by 1169257.3.1993_2.peg or 1169257.3.2210_1.peg. MetaNetX MNXR69898.
- Fe2+ + sirohydrochlorin -> 3 H+ + Siroheme in the cytosol. sirohydrochlorin ferrochelatase (EC 2.1.1.107, 1.3.1.76, 4.99.1.4), no gene assigned. MetaNetX MNXR69900.

Genes: WUO_RS14120, 1169257.3.1993_2.peg, 1169257.3.2210_1.peg